Pathway: Metabolic pathways - Campylobacter volucris (part 4 of 4)
KEGG pathway cvo01100
Organism: Campylobacter volucris (Prokaryotes > Bacteria > Campylobacterota > Campylobacter)
Derived from the reference map by orthology, which does not show that the pathway is active here.

Further reactions:
* GTP <=> Guanosine 3'-diphosphate 5'-triphosphate. ATP + GTP <=> AMP + Guanosine 3'-diphosphate 5'-triphosphate (R00429, EC 2.7.6.5). Catalysed by GTP diphosphokinase / guanosine-3',5'-bis(diphosphate) 3'-diphosphatase: spoT (CVOL_0611); GTP pyrophosphokinase: CVOL_0105.
* Guanosine 3'-diphosphate 5'-triphosphate <=> Guanosine 3',5'-bis(diphosphate). Guanosine 3'-diphosphate 5'-triphosphate + H2O <=> Guanosine 3',5'-bis(diphosphate) + Orthophosphate (R03409, EC 3.6.1.11, 3.6.1.40). Catalysed by exopolyphosphatase / guanosine-5'-triphosphate,3'-diphosphate pyrophosphatase: gppA (CVOL_0164), CVOL_0908.
* Guanosine 3',5'-bis(diphosphate) <=> GDP. Guanosine 3',5'-bis(diphosphate) + H2O <=> GDP + Diphosphate (R00336, EC 3.1.7.2). Catalysed by GTP diphosphokinase / guanosine-3',5'-bis(diphosphate) 3'-diphosphatase: spoT.
* GDP <=> GTP. GTP + Pyruvate <=> GDP + Phosphoenolpyruvate (R00430, EC 2.7.1.40). Catalysed by pyruvate kinase: pykF, CVOL_1298.
* 3',5'-Cyclic GMP <=> GMP. 3',5'-Cyclic GMP + H2O <=> GMP (R01234, EC 3.1.4.17). Catalysed by 3',5'-cyclic-nucleotide phosphodiesterase: CVOL_0916.
* Guanine <=> GMP. GMP + Diphosphate <=> Guanine + 5-Phospho-alpha-D-ribose 1-diphosphate (R01229, EC 2.4.2.22). Catalysed by xanthine phosphoribosyltransferase: CVOL_0419.
* Xanthine <=> Xanthosine 5'-phosphate. Xanthosine 5'-phosphate + Diphosphate <=> Xanthine + 5-Phospho-alpha-D-ribose 1-diphosphate (R02142, EC 2.4.2.22). Catalysed by xanthine phosphoribosyltransferase: CVOL_0419.
* Xanthosine 5'-phosphate <=> Xanthosine. Xanthosine 5'-phosphate + H2O <=> Xanthosine + Orthophosphate (R02719, EC 3.1.3.5). Catalysed by 5'/3'-nucleotidase: surE.
* dGTP <=> dGMP. dGTP + H2O <=> dGMP + Diphosphate (R01855, EC 3.6.1.-). Catalysed by XTP/dITP diphosphohydrolase: CVOL_1256.
* Deoxyguanosine <=> dGMP. dGMP + H2O <=> Deoxyguanosine + Orthophosphate (R01968, EC 3.1.3.5). Catalysed by 5'/3'-nucleotidase: surE.
* GTP <=> dGTP. GTP + Formate <=> dGTP + CO2 + H2O (R11633, EC 1.1.98.6). Catalysed by ribonucleoside-triphosphate reductase (formate): nrdD (CVOL_0049).
* Tetrahydrofolate <=> 10-Formyltetrahydrofolate. 10-Formyltetrahydrofolate + H2O <=> Formate + Tetrahydrofolate (R00944, EC 3.5.1.10). Catalysed by formyltetrahydrofolate deformylase: purU (CVOL_0981).
* Folinic acid <=> 5,10-Methenyltetrahydrofolate. ATP + Folinic acid + H+ <=> ADP + Orthophosphate + 5,10-Methenyltetrahydrofolate (R02301, EC 6.3.3.2). Catalysed by 5-formyltetrahydrofolate cyclo-ligase: CVOL_1191.
* Tetrahydrofolate <=> 10-Formyltetrahydrofolate. L-Methionyl-tRNA + 10-Formyltetrahydrofolate <=> Tetrahydrofolate + N-Formylmethionyl-tRNA (R03940, EC 2.1.2.9). Catalysed by methionyl-tRNA formyltransferase: fmt (CVOL_0179).
* Tetrahydrofolate <=> 5,10-Methenyltetrahydrofolate. 5'-Phosphoribosylglycinamide + 5,10-Methenyltetrahydrofolate + H2O <=> 5'-Phosphoribosyl-N-formylglycinamide + Tetrahydrofolate (R04326, EC 2.1.2.2). Catalysed by phosphoribosylglycinamide formyltransferase 1: purN.
* Adenylyl sulfate <=> P1,P4-Bis(5'-adenosyl)tetraphosphate. Adenylyl sulfate + ATP <=> Sulfate + P1,P4-Bis(5'-adenosyl)tetraphosphate (R01618, EC 2.7.7.53). Catalysed by ATP adenylyltransferase: CVOL_0903.
* Adenosine <=> Adenine. Adenosine + Orthophosphate <=> Adenine + alpha-D-Ribose 1-phosphate (R01561, EC 2.4.2.1). Catalysed by purine-nucleoside/S-methyl-5'-thioadenosine phosphorylase / adenosine deaminase: CVOL_1074.
* AMP <=> Adenine. AMP + Diphosphate <=> Adenine + 5-Phospho-alpha-D-ribose 1-diphosphate (R00190, EC 2.4.2.7). Catalysed by adenine phosphoribosyltransferase: apt (CVOL_0674).
* P1,P4-Bis(5'-adenosyl)tetraphosphate <=> ADP. ADP + ATP <=> Orthophosphate + P1,P4-Bis(5'-adenosyl)tetraphosphate (R00126, EC 2.7.7.53). Catalysed by ATP adenylyltransferase: CVOL_0903.
* 3',5'-Cyclic AMP <=> AMP. 3',5'-Cyclic AMP + H2O <=> AMP (R00191, EC 3.1.4.17). Catalysed by 3',5'-cyclic-nucleotide phosphodiesterase: CVOL_0916.
* dATP <=> dADP. dATP + Pyruvate <=> dADP + Phosphoenolpyruvate (R01138, EC 2.7.1.40). Catalysed by pyruvate kinase: pykF, CVOL_1298.
* dADP <=> dAMP. ATP + dAMP <=> ADP + dADP (R01547, EC 2.7.4.3). Catalysed by adenylate kinase: adk.
* dAMP <=> Deoxyadenosine. dAMP + H2O <=> Deoxyadenosine + Orthophosphate (R02088, EC 3.1.3.5). Catalysed by 5'/3'-nucleotidase: surE.
* ATP <=> dATP. ATP + Formate <=> dATP + CO2 + H2O (R11634, EC 1.1.98.6). Catalysed by ribonucleoside-triphosphate reductase (formate): nrdD.
* 1-(5'-Phosphoribosyl)-5-amino-4-imidazolecarboxamide <=> 5-Amino-4-imidazolecarboxyamide. 1-(5'-Phosphoribosyl)-5-amino-4-imidazolecarboxamide + Diphosphate <=> 5-Amino-4-imidazolecarboxyamide + 5-Phospho-alpha-D-ribose 1-diphosphate (R04378, EC 2.4.2.7). Catalysed by adenine phosphoribosyltransferase: apt.
* Hypoxanthine <=> Adenine. Adenine + H2O <=> Hypoxanthine + Ammonia (R01244, EC 3.5.4.2). Catalysed by adenine deaminase: add (CVOL_0004).
* Dimethylallyl diphosphate <=> tRNA containing 6-isopentenyladenosine. Dimethylallyl diphosphate + tRNA adenine <=> Diphosphate + tRNA containing 6-isopentenyladenosine (R01122, EC 2.5.1.75). Catalysed by tRNA dimethylallyltransferase: miaA (CVOL_1418).
* D-Fructose 1-phosphate <=> Glycerone phosphate. D-Fructose 1-phosphate <=> Glycerone phosphate + D-Glyceraldehyde (R02568, EC 4.1.2.13). Catalysed by fructose-bisphosphate aldolase, class II: fbaA.
* CTP <=> CMP. CTP + H2O <=> CMP + Diphosphate (R00515, EC 3.6.1.-). Catalysed by nucleoside triphosphate pyrophosphatase: maf (CVOL_1047).
* CMP <=> Cytidine. CMP + H2O <=> Cytidine + Orthophosphate (R00511, EC 3.1.3.5). Catalysed by 5'/3'-nucleotidase: surE.
* dCTP <=> dUTP. dCTP + H2O <=> dUTP + Ammonia (R02325, EC 3.5.4.13). Catalysed by dCTP deaminase: dcd (CVOL_1276).
* dUDP <=> dUMP. ATP + dUMP <=> ADP + dUDP (R02098, EC 2.7.4.9). Catalysed by dTMP kinase: tmk.
* dUTP <=> UTP. UTP + Formate <=> dUTP + CO2 + H2O (R11635, EC 1.1.98.6). Catalysed by ribonucleoside-triphosphate reductase (formate): nrdD.
* CTP <=> dCTP. CTP + Formate <=> dCTP + CO2 + H2O (R11636, EC 1.1.98.6). Catalysed by ribonucleoside-triphosphate reductase (formate): nrdD.
* D-Lysine <=> 6-Amino-2-oxohexanoate. D-Lysine + 2-Oxo acid <=> 6-Amino-2-oxohexanoate + D-Amino acid (R02851, EC 2.6.1.21). Catalysed by D-alanine transaminase: CVOL_1148.
* L-Serine <=> Dehydroalanine. L-Serine <=> Dehydroalanine + H2O (R00590, EC 4.3.1.17). Catalysed by L-serine dehydratase: sdaA.
* L-Serine <=> 5,10-Methylenetetrahydromethanopterin. L-Serine + 5,6,7,8-Tetrahydromethanopterin <=> 5,10-Methylenetetrahydromethanopterin + Glycine + H2O (R09099, EC 2.1.2.1). Catalysed by glycine hydroxymethyltransferase: glyA.
* Uroporphyrinogen I <=> Coproporphyrinogen I. Uroporphyrinogen I <=> Coproporphyrinogen I + 4 CO2 (R04972, EC 4.1.1.37). Catalysed by uroporphyrinogen decarboxylase: hemE.
* Hydroxyproline <=> L-1-Pyrroline-3-hydroxy-5-carboxylate. Hydroxyproline + NAD+ <=> L-1-Pyrroline-3-hydroxy-5-carboxylate + NADH + H+ (R03291, EC 1.5.1.2). Catalysed by pyrroline-5-carboxylate reductase: proC.
* Hydroxyproline <=> L-1-Pyrroline-3-hydroxy-5-carboxylate. Hydroxyproline + NADP+ <=> L-1-Pyrroline-3-hydroxy-5-carboxylate + NADPH + H+ (R03293, EC 1.5.1.2). Catalysed by pyrroline-5-carboxylate reductase: proC.
* alpha-D-Ribose 1-phosphate <=> D-Ribose 5-phosphate (R01057, EC 5.4.2.2). Catalysed by phosphomannomutase / phosphoglucomutase: CVOL_0251.
* UMP <=> UTP. UTP + H2O <=> UMP + Diphosphate (R00662, EC 3.6.1.-). Catalysed by nucleoside triphosphate pyrophosphatase: maf.
* UMP <=> Uridine. UMP + H2O <=> Uridine + Orthophosphate (R00963, EC 3.1.3.5). Catalysed by 5'/3'-nucleotidase: surE.
* UMP <=> Uracil. UMP + Diphosphate <=> Uracil + 5-Phospho-alpha-D-ribose 1-diphosphate (R00966, EC 2.4.2.9). Catalysed by uracil phosphoribosyltransferase: upp (CVOL_1270).
* Thiamin diphosphate <=> Thiamin triphosphate. Thiamin diphosphate + ADP <=> Thiamin triphosphate + AMP (R11319, EC 2.7.4.3). Catalysed by adenylate kinase: adk.
* 2-Polyprenyl-6-methoxy-1,4-benzoquinone <=> 2-Polyprenyl-3-methyl-6-methoxy-1,4-benzoquinone. 2-Polyprenyl-6-methoxy-1,4-benzoquinone + S-Adenosyl-L-methionine <=> 2-Polyprenyl-3-methyl-6-methoxy-1,4-benzoquinone + S-Adenosyl-L-homocysteine (R08774). Catalysed by demethylmenaquinone methyltransferase / 2-methoxy-6-polyprenyl-1,4-benzoquinol methylase: ubiE.
* Carboxynorspermidine <=> Norspermidine. Carboxynorspermidine <=> Norspermidine + CO2 (R09082, EC 4.1.1.96). Catalysed by carboxynorspermidine decarboxylase: nspC (CVOL_0345).
* meso-2,6-Diaminoheptanedioate <=> UDP-N-acetylmuramoyl-L-alanyl-gamma-D-glutamyl-meso-2,6-diaminopimelate. ATP + UDP-N-acetylmuramoyl-L-alanyl-D-glutamate + meso-2,6-Diaminoheptanedioate <=> ADP + Orthophosphate + UDP-N-acetylmuramoyl-L-alanyl-gamma-D-glutamyl-meso-2,6-diaminopimelate (R02788, EC 6.3.2.13). Catalysed by UDP-N-acetylmuramoyl-L-alanyl-D-glutamate--2,6-diaminopimelate ligase: murE (CVOL_0109).
* UDP-N-acetylmuramoyl-L-alanyl-gamma-D-glutamyl-meso-2,6-diaminopimelate <=> UDP-N-acetylmuramoyl-L-alanyl-D-glutamyl-6-carboxy-L-lysyl-D-alanyl-D-alanine. ATP + UDP-N-acetylmuramoyl-L-alanyl-gamma-D-glutamyl-meso-2,6-diaminopimelate + D-Alanyl-D-alanine <=> ADP + Orthophosphate + UDP-N-acetylmuramoyl-L-alanyl-D-glutamyl-6-carboxy-L-lysyl-D-alanyl-D-alanine (R04617, EC 6.3.2.10). Catalysed by UDP-N-acetylmuramoyl-tripeptide--D-alanyl-D-alanine ligase: murF (CVOL_0631).
* UDP-N-acetylmuramoyl-L-alanyl-D-glutamyl-6-carboxy-L-lysyl-D-alanyl-D-alanine <=> Undecaprenyl-diphospho-N-acetylmuramoyl-L-alanyl-D-glutamyl-meso-2,6-diaminopimeloyl-D-alanyl-D-alanine. UDP-N-acetylmuramoyl-L-alanyl-D-glutamyl-6-carboxy-L-lysyl-D-alanyl-D-alanine + di-trans,poly-cis-Undecaprenyl phosphate <=> UMP + Undecaprenyl-diphospho-N-acetylmuramoyl-L-alanyl-D-glutamyl-meso-2,6-diaminopimeloyl-D-alanyl-D-alanine (R05630, EC 2.7.8.13). Catalysed by phospho-N-acetylmuramoyl-pentapeptide-transferase: mraY (CVOL_0264).
* Undecaprenyl-diphospho-N-acetylmuramoyl-L-alanyl-D-glutamyl-meso-2,6-diaminopimeloyl-D-alanyl-D-alanine <=> Undecaprenyl-diphospho-N-acetylmuramoyl-(N-acetylglucosamine)-L-alanyl-D-glutamyl-meso-2,6-diaminopimeloyl-D-alanyl-D-alanine. Undecaprenyl-diphospho-N-acetylmuramoyl-L-alanyl-D-glutamyl-meso-2,6-diaminopimeloyl-D-alanyl-D-alanine + UDP-N-acetyl-alpha-D-glucosamine <=> Undecaprenyl-diphospho-N-acetylmuramoyl-(N-acetylglucosamine)-L-alanyl-D-glutamyl-meso-2,6-diaminopimeloyl-D-alanyl-D-alanine + UDP (R05032, EC 2.4.1.227). Catalysed by UDP-N-acetylglucosamine--N-acetylmuramyl-(pentapeptide) pyrophosphoryl-undecaprenol N-acetylglucosamine transferase: murG (CVOL_0740).
* 3-Indoleacetonitrile <=> Indole-3-acetate. 3-Indoleacetonitrile + 2 H2O <=> Indole-3-acetate + Ammonia (R03093, EC 3.5.5.1). Catalysed by nitrilase: CVOL_1131.
* 3-Hydroxyanthranilate <=> Cinnavalininate. 2 3-Hydroxyanthranilate + 4 Oxygen <=> Cinnavalininate + 2 Superoxide + 2 Hydrogen peroxide + 2 H+ (R02670, EC 1.11.1.6). Catalysed by catalase: katA (CVOL_0270), CVOL_1383.
* Nicotinate D-ribonucleotide <=> Nicotinate. Nicotinate D-ribonucleotide + Diphosphate + ADP + Orthophosphate <=> Nicotinate + 5-Phospho-alpha-D-ribose 1-diphosphate + ATP + H2O + H+ (R01724, EC 6.3.4.21). Catalysed by nicotinate phosphoribosyltransferase: pncBI (CVOL_1157).
* Nicotinate <=> Nicotinamide. Nicotinamide + H2O <=> Nicotinate + Ammonia (R01268, EC 3.5.1.19). Catalysed by nicotinamidase/pyrazinamidase: pncA (CVOL_0200).
* Nicotinate D-ribonucleotide <=> Nicotinate D-ribonucleoside. Nicotinate D-ribonucleotide + H2O <=> Nicotinate D-ribonucleoside + Orthophosphate (R03346, EC 3.1.3.5). Catalysed by 5'/3'-nucleotidase: surE.
* NAD+ <=> NADP+. ATP + NAD+ <=> ADP + NADP+ (R00104, EC 2.7.1.23). Catalysed by NAD+ kinase: ppnK (CVOL_0644).
* dGDP <=> dGTP. dGTP + Pyruvate <=> dGDP + Phosphoenolpyruvate (R01858, EC 2.7.1.40). Catalysed by pyruvate kinase: pykF, CVOL_1298.
* dGDP <=> dGMP. ATP + dGMP <=> ADP + dGDP (R02090, EC 2.7.4.8). Catalysed by guanylate kinase: gmk.
* L-Alanine <=> D-Alanine (R00401, EC 5.1.1.1). Catalysed by alanine racemase: alr (CVOL_1108).
* Formate <=> CO2. Formate + NAD+ <=> H+ + CO2 + NADH (R00519, EC 1.17.1.9). Catalysed by formate dehydrogenase major subunit: fdhF (CVOL_0349); formate dehydrogenase iron-sulfur subunit: fdhG (CVOL_0350); formate dehydrogenase subunit gamma: fdhC (CVOL_0346).
* D-Arginine <=> 5-Guanidino-2-oxopentanoate. D-Arginine + 2-Oxo acid <=> 5-Guanidino-2-oxopentanoate + D-Amino acid (R02924, EC 2.6.1.21). Catalysed by D-alanine transaminase: CVOL_1148.
* Indole <=> L-Tryptophan. L-Serine + Indole <=> L-Tryptophan + H2O (R00674, EC 4.2.1.20). Catalysed by tryptophan synthase beta chain: trpB.
* O-Phospho-L-serine <=> L-Cysteine. O-Phospho-L-serine + Hydrogen sulfide <=> L-Cysteine + Orthophosphate (R07274, EC 2.5.1.47). Catalysed by cysteine synthase: cysK.
* dTTP <=> dTMP. dTTP + H2O <=> dTMP + Diphosphate (R11323, EC 3.6.1.-). Catalysed by nucleoside triphosphate pyrophosphatase: maf.
* Thymidine <=> dTMP. dTMP + H2O <=> Thymidine + Orthophosphate (R01569, EC 3.1.3.5). Catalysed by 5'/3'-nucleotidase: surE.
* 7,8-Diaminononanoate <=> 8-Amino-7-(carboxyamino)nonanoate. 7,8-Diaminononanoate + CO2 <=> 8-Amino-7-(carboxyamino)nonanoate (R12933, EC 6.3.3.3). Catalysed by dethiobiotin synthetase: bioD.
* Biotin <=> Biotinyl-5'-AMP. ATP + Biotin <=> Diphosphate + Biotinyl-5'-AMP (R01074, EC 6.3.4.15). Catalysed by BirA family transcriptional regulator, biotin operon repressor / biotin---[acetyl-CoA-carboxylase] ligase: birA (CVOL_0180).
* Biotinyl-5'-AMP <=> Holo-[carboxylase]. Biotinyl-5'-AMP + Apo-[carboxylase] <=> AMP + Holo-[carboxylase] (R05145, EC 6.3.4.15). Catalysed by BirA family transcriptional regulator, biotin operon repressor / biotin---[acetyl-CoA-carboxylase] ligase: birA.
* HCO3- <=> CO2. HCO3- + H+ <=> CO2 + H2O (R10092, EC 4.2.1.1). Catalysed by carbonic anhydrase: canB (CVOL_1490); carbonic anhydrase: cah (CVOL_1500).
* Reduced FMN <=> Prenylated FMNH2. Dimethylallyl phosphate + Reduced FMN <=> Prenylated FMNH2 + Orthophosphate (R11225, EC 2.5.1.129). Catalysed by flavin prenyltransferase: ubiX.
* Trimethylamine <=> Trimethylamine N-oxide. Trimethylamine + 2 Ferricytochrome c + H2O <=> Trimethylamine N-oxide + 2 Ferrocytochrome c + 2 H+ (R02560, EC 1.7.2.3). Catalysed by trimethylamine-N-oxide reductase (cytochrome c): CVOL_0420.
* Molybdoenzyme molybdenum cofactor <=> Guanylyl molybdenum cofactor. Molybdoenzyme molybdenum cofactor + GTP <=> Guanylyl molybdenum cofactor + Diphosphate (R11581, EC 2.7.7.77). Catalysed by molybdenum cofactor guanylyltransferase: mobA (CVOL_1523).
* Propanoate <=> Propanoyl phosphate. ATP + Propanoate <=> ADP + Propanoyl phosphate (R01353, EC 2.7.2.1). Catalysed by acetate kinase: ackA.
* Agmatine <=> N-Carbamoylputrescine. Agmatine + H2O <=> N-Carbamoylputrescine + Ammonia (R01416, EC 3.5.3.12). Catalysed by agmatine deiminase: aguA (CVOL_0868).
* N-Carbamoylputrescine <=> Putrescine. N-Carbamoylputrescine + H2O <=> Putrescine + CO2 + Ammonia (R01152, EC 3.5.1.53). Catalysed by N-carbamoylputrescine amidase: aguB (CVOL_0866).
* Carboxyspermidine <=> Spermidine. Carboxyspermidine <=> Spermidine + CO2 (R09081, EC 4.1.1.96). Catalysed by carboxynorspermidine decarboxylase: nspC.
* Spermidine <=> 1,3-Diaminopropane + 4-Aminobutyraldehyde. Spermidine + Oxygen + H2O <=> 1,3-Diaminopropane + 4-Aminobutyraldehyde + Hydrogen peroxide (R01914, EC 1.5.99.6). Catalysed by spermidine dehydrogenase: CVOL_1051.
* Spermidine <=> 1,3-Diaminopropane + 4-Aminobutyraldehyde. Spermidine + Acceptor + H2O <=> 1,3-Diaminopropane + 4-Aminobutyraldehyde + Reduced acceptor (R01915, EC 1.5.99.6). Catalysed by spermidine dehydrogenase: CVOL_1051.
* Agmatine <=> N1-[(S)-3-amino-3-carboxypropyl]agmatine. N1-[(S)-3-amino-3-carboxypropyl]agmatine + NADP+ + H2O <=> Agmatine + L-Aspartate 4-semialdehyde + NADPH + H+ (R13291, EC 1.5.1.55). Catalysed by carboxyaminopropylagmatine dehydrogenase: CVOL_0449.
* N1-[(S)-3-amino-3-carboxypropyl]agmatine <=> N1-(3-Aminopropyl)agmatine. N1-[(S)-3-amino-3-carboxypropyl]agmatine <=> N1-(3-Aminopropyl)agmatine + CO2 (R13284, EC 4.1.1.127). Catalysed by carboxyaminopropylagmatine decarboxylase: nspC.
* L-Glutamate 5-semialdehyde <=> L-Glutamate. L-Glutamate 5-semialdehyde + NAD+ + H2O <=> L-Glutamate + NADH + H+ (R00245, EC 1.2.1.88). Catalysed by RHH-type transcriptional regulator, proline utilization regulon repressor / proline dehydrogenase / delta 1-pyrroline-5-carboxylate dehydrogenase: putA.
* 3'-Phosphoadenylyl sulfate <=> Adenylyl sulfate. 3'-Phosphoadenylyl sulfate + H2O <=> Adenylyl sulfate + Orthophosphate (R00508, EC 3.1.3.7). Catalysed by 3'(2'), 5'-bisphosphate nucleotidase: cysQ (CVOL_0151).
* sn-Glycerol 3-phosphate <=> Glycerone phosphate. sn-Glycerol 3-phosphate + NAD+ <=> Glycerone phosphate + NADH + H+ (R00842, EC 1.1.1.94). Catalysed by glycerol-3-phosphate dehydrogenase (NAD(P)+): gpsA (CVOL_1183).
* sn-Glycerol 3-phosphate <=> Glycerone phosphate. sn-Glycerol 3-phosphate + NADP+ <=> Glycerone phosphate + NADPH + H+ (R00844, EC 1.1.1.94). Catalysed by glycerol-3-phosphate dehydrogenase (NAD(P)+): gpsA.
* sn-Glycerol 3-phosphate <=> 1-Acyl-sn-glycerol 3-phosphate. Acyl phosphate + sn-Glycerol 3-phosphate <=> 1-Acyl-sn-glycerol 3-phosphate + Orthophosphate (R12241, EC 2.3.1.275). Catalysed by acyl phosphate:glycerol-3-phosphate acyltransferase: plsY (CVOL_0168).
* 1,2-Diacyl-sn-glycerol <=> Phosphatidate. ATP + 1,2-Diacyl-sn-glycerol <=> ADP + Phosphatidate (R02240, EC 2.7.1.107). Catalysed by diacylglycerol kinase (ATP): dgkA (CVOL_0044).
* 1-Aminocyclopropane-1-carboxylate <=> 2-Oxobutanoate. 1-Aminocyclopropane-1-carboxylate + H2O <=> 2-Oxobutanoate + Ammonia (R00997, EC 3.5.99.7). Catalysed by 1-aminocyclopropane-1-carboxylate deaminase: acd (CVOL_0884).
* CDP-diacylglycerol <=> Phosphatidylglycerophosphate. CDP-diacylglycerol + sn-Glycerol 3-phosphate <=> CMP + Phosphatidylglycerophosphate (R01801, EC 2.7.8.5). Catalysed by CDP-diacylglycerol---glycerol-3-phosphate 3-phosphatidyltransferase: pgsA (CVOL_0618).
* Phosphatidylglycerophosphate <=> Phosphatidylglycerol. Phosphatidylglycerophosphate + H2O <=> Phosphatidylglycerol + Orthophosphate (R02029, EC 3.1.3.27). Catalysed by phosphatidylglycerophosphatase A: pgpA (CVOL_0236).
* D-Glucose 6-phosphate <=> D-Fructose 6-phosphate (R00771, EC 5.3.1.9). Catalysed by glucose-6-phosphate isomerase: pgi.
* D-Ornithine <=> 5-Amino-2-oxopentanoic acid. D-Ornithine + 2-Oxo acid <=> 5-Amino-2-oxopentanoic acid + D-Amino acid (R02459, EC 2.6.1.21). Catalysed by D-alanine transaminase: CVOL_1148.
* Cys-Gly <=> Glycine + L-Cysteine. Cys-Gly + H2O <=> L-Cysteine + Glycine (R00899, EC 3.4.11.1, 3.4.13.-). Catalysed by leucyl aminopeptidase: CVOL_0672; dipeptidase D: CVOL_0499.
* R-S-Cysteinylglycine <=> S-Substituted L-cysteine. R-S-Cysteinylglycine + H2O <=> S-Substituted L-cysteine + Glycine (R04951, EC 3.4.11.1, 3.4.13.-). Catalysed by leucyl aminopeptidase: CVOL_0672; dipeptidase D: CVOL_0499.
* L-Fuculose 1-phosphate <=> Glycerone phosphate. L-Fuculose 1-phosphate <=> Glycerone phosphate + (S)-Lactaldehyde (R02262, EC 4.1.2.17). Catalysed by L-fuculose-phosphate aldolase: CVOL_1153.
* Nitroalkane <=> Nitrite. Ethylnitronate + Oxygen + Reduced FMN <=> Acetaldehyde + Nitrite + FMN + H2O (R00025, EC 1.13.12.16). Catalysed by nitronate monooxygenase: npd (CVOL_0613).
* L-Asparagine <=> L-Aspartate. L-Asparagine + H2O <=> L-Aspartate + Ammonia (R00485, EC 3.5.1.1). Catalysed by L-asparaginase: ansB (CVOL_0080); L-asparaginase / beta-aspartyl-peptidase: CVOL_1380.
* Nitrile <=> Ammonia. Nitrile + 2 H2O <=> Carboxylate + Ammonia (R00540, EC 3.5.5.1). Catalysed by nitrilase: CVOL_1131.
* ITP <=> IMP. ITP + H2O <=> IMP + Diphosphate (R00720, EC 3.6.1.66). Catalysed by XTP/dITP diphosphohydrolase: CVOL_1256.
* ITP <=> IDP. ATP + IDP <=> ADP + ITP (R00722, EC 2.7.4.6). Catalysed by nucleoside-diphosphate kinase: ndk.
* Ethanol <=> Acetaldehyde. Ethanol + NADP+ <=> Acetaldehyde + NADPH + H+ (R00746, EC 1.1.1.2). Catalysed by alcohol dehydrogenase (NADP+): CVOL_0334.
* Deoxycytidine <=> dCMP. dCMP + H2O <=> Deoxycytidine + Orthophosphate (R01664, EC 3.1.3.5). Catalysed by 5'/3'-nucleotidase: surE.
* (R)-S-Lactoylglutathione <=> (R)-Lactate. (R)-S-Lactoylglutathione + H2O <=> Glutathione + (R)-Lactate (R01736, EC 3.1.2.6). Catalysed by hydroxyacylglutathione hydrolase: CVOL_0870.
* Nicotinamide-beta-riboside <=> Nicotinamide D-ribonucleotide. Nicotinamide D-ribonucleotide + H2O <=> Nicotinamide-beta-riboside + Orthophosphate (R02323, EC 3.1.3.5). Catalysed by 5'/3'-nucleotidase: surE.
* Nicotinamide D-ribonucleotide <=> NAD+. ATP + Nicotinamide D-ribonucleotide <=> Diphosphate + NAD+ (R00137, EC 2.7.7.18). Catalysed by nicotinate-nucleotide adenylyltransferase: nadD.
* Nicotinamide D-ribonucleotide <=> Nicotinate D-ribonucleotide. Nicotinamide D-ribonucleotide + H2O <=> Nicotinate D-ribonucleotide + Ammonia (R02322, EC 3.5.1.42). Catalysed by nicotinamide-nucleotide amidase: cinA (CVOL_1136).
* Deoxyuridine <=> dUMP. dUMP + H2O <=> Deoxyuridine + Orthophosphate (R02102, EC 3.1.3.5). Catalysed by 5'/3'-nucleotidase: surE.
* beta-D-Fructose 6-phosphate <=> alpha-D-Glucose 6-phosphate. alpha-D-Glucose 6-phosphate <=> beta-D-Fructose 6-phosphate (R02740, EC 5.3.1.9). Catalysed by glucose-6-phosphate isomerase: pgi.
* 3-Oxoacyl-[acyl-carrier protein] <=> (3R)-3-Hydroxyacyl-[acyl-carrier protein]. (3R)-3-Hydroxyacyl-[acyl-carrier protein] + NADP+ <=> 3-Oxoacyl-[acyl-carrier protein] + NADPH + H+ (R02767, EC 1.1.1.100). Catalysed by 3-oxoacyl-[acyl-carrier protein] reductase: CVOL_0257, fabG, ptmA, CVOL_1302.
* (3R)-3-Hydroxyacyl-[acyl-carrier protein] <=> trans-2,3-Dehydroacyl-[acyl-carrier protein]. (3R)-3-Hydroxyacyl-[acyl-carrier protein] <=> trans-2,3-Dehydroacyl-[acyl-carrier protein] + H2O (R10208, EC 4.2.1.59). Catalysed by 3-hydroxyacyl-[acyl-carrier-protein] dehydratase: fabZ.
* UDP-N-acetylmuramoyl-L-alanine <=> UDP-N-acetylmuramoyl-L-alanyl-D-glutamate. ATP + UDP-N-acetylmuramoyl-L-alanine + D-Glutamate <=> ADP + Orthophosphate + UDP-N-acetylmuramoyl-L-alanyl-D-glutamate (R02783, EC 6.3.2.9). Catalysed by UDP-N-acetylmuramoylalanine--D-glutamate ligase: murD (CVOL_0263).
* UDP-N-acetylmuramoyl-L-alanyl-gamma-D-glutamyl-L-lysine <=> UDPMurNAc(oyl-L-Ala-D-gamma-Glu-L-Lys-D-Ala-D-Ala). ATP + UDP-N-acetylmuramoyl-L-alanyl-gamma-D-glutamyl-L-lysine + D-Alanyl-D-alanine <=> ADP + Orthophosphate + UDPMurNAc(oyl-L-Ala-D-gamma-Glu-L-Lys-D-Ala-D-Ala) (R04573, EC 6.3.2.10). Catalysed by UDP-N-acetylmuramoyl-tripeptide--D-alanyl-D-alanine ligase: murF.
* UDPMurNAc(oyl-L-Ala-D-gamma-Glu-L-Lys-D-Ala-D-Ala) <=> MurAc(oyl-L-Ala-D-gamma-Glu-L-Lys-D-Ala-D-Ala)-diphospho-undecaprenol. UDPMurNAc(oyl-L-Ala-D-gamma-Glu-L-Lys-D-Ala-D-Ala) + di-trans,poly-cis-Undecaprenyl phosphate <=> UMP + MurAc(oyl-L-Ala-D-gamma-Glu-L-Lys-D-Ala-D-Ala)-diphospho-undecaprenol (R05629, EC 2.7.8.13). Catalysed by phospho-N-acetylmuramoyl-pentapeptide-transferase: mraY.
* MurAc(oyl-L-Ala-D-gamma-Glu-L-Lys-D-Ala-D-Ala)-diphospho-undecaprenol <=> Undecaprenyl-diphospho-N-acetylmuramoyl-(N-acetylglucosamine)-L-alanyl-gamma-D-glutamyl-L-lysyl-D-alanyl-D-alanine. MurAc(oyl-L-Ala-D-gamma-Glu-L-Lys-D-Ala-D-Ala)-diphospho-undecaprenol + UDP-N-acetyl-alpha-D-glucosamine <=> Undecaprenyl-diphospho-N-acetylmuramoyl-(N-acetylglucosamine)-L-alanyl-gamma-D-glutamyl-L-lysyl-D-alanyl-D-alanine + UDP (R05662, EC 2.4.1.227). Catalysed by UDP-N-acetylglucosamine--N-acetylmuramyl-(pentapeptide) pyrophosphoryl-undecaprenol N-acetylglucosamine transferase: murG.
* XTP <=> Xanthosine 5'-phosphate. XTP + H2O <=> Xanthosine 5'-phosphate + Diphosphate (R02720, EC 3.6.1.66). Catalysed by XTP/dITP diphosphohydrolase: CVOL_1256.
* Pantetheine <=> Pantetheine 4'-phosphate. ATP + Pantetheine <=> ADP + Pantetheine 4'-phosphate (R02971, EC 2.7.1.33). Catalysed by type III pantothenate kinase: coaX.
* UDP-N-acetylmuramoyl-L-alanine <=> UDP-N-acetylmuramate. ATP + UDP-N-acetylmuramate + L-Alanine <=> ADP + Orthophosphate + UDP-N-acetylmuramoyl-L-alanine (R03193, EC 6.3.2.8). Catalysed by UDP-N-acetylmuramate--alanine ligase: murC (CVOL_1129).
* 3'-AMP <=> Adenosine. 3'-AMP + H2O <=> Adenosine + Orthophosphate (R01562, EC 3.1.3.6). Catalysed by 5'/3'-nucleotidase: surE.
* 3'-UMP <=> Uridine. 3'-UMP + H2O <=> Uridine + Orthophosphate (R01877, EC 3.1.3.6). Catalysed by 5'/3'-nucleotidase: surE.
* Carbamate <=> Carbamoyl phosphate. ATP + Carbamate <=> ADP + Carbamoyl phosphate (R01395, EC 6.3.5.5). Catalysed by carbamoyl-phosphate synthase large subunit: carB; carbamoyl-phosphate synthase small subunit: carA.
* D-Allose 6-phosphate <=> D-Allulose 6-phosphate (R09030, EC 5.3.1.6). Catalysed by ribose 5-phosphate isomerase B: rpiB.
* Hydrogen selenide <=> Selenophosphoric acid. ATP + Hydrogen selenide + H2O <=> AMP + Selenophosphoric acid + Orthophosphate (R03595, EC 2.7.9.3). Catalysed by selenide, water dikinase: selD (CVOL_0353).
* Selenophosphoric acid <=> L-Selenocysteinyl-tRNA(Sec). L-Seryl-tRNA(Sec) + Selenophosphoric acid <=> L-Selenocysteinyl-tRNA(Sec) + Orthophosphate (R08219, EC 2.9.1.1). Catalysed by L-seryl-tRNA(Ser) seleniumtransferase: selA (CVOL_1265).
* Glutaminyl-tRNA <=> L-Glutamyl-tRNA(Gln). Glutaminyl-tRNA + L-Glutamate + Orthophosphate + ADP <=> L-Glutamyl-tRNA(Gln) + L-Glutamine + ATP + H2O (R03905, EC 6.3.5.7). Catalysed by aspartyl-tRNA(Asn)/glutamyl-tRNA(Gln) amidotransferase subunit A: gatA (CVOL_1134); aspartyl-tRNA(Asn)/glutamyl-tRNA(Gln) amidotransferase subunit B: gatB (CVOL_1184); aspartyl-tRNA(Asn)/glutamyl-tRNA(Gln) amidotransferase subunit C: gatC (CVOL_0570).
* L-Glutamyl-tRNA(Gln) <=> L-Glutamate. ATP + L-Glutamate + tRNA(Gln) <=> AMP + Diphosphate + L-Glutamyl-tRNA(Gln) (R03651, EC 6.1.1.24). Catalysed by nondiscriminating glutamyl-tRNA synthetase: gltX1.
* 3'-CMP <=> Cytidine. 3'-CMP + H2O <=> Cytidine + Orthophosphate (R02370, EC 3.1.3.6). Catalysed by 5'/3'-nucleotidase: surE.
* L-Selenocystathionine <=> Selenohomocysteine. L-Selenocystathionine + H2O <=> Selenohomocysteine + Ammonia + Pyruvate (R04941, EC 4.4.1.13). Catalysed by cysteine-S-conjugate beta-lyase: metC.
* L-Selenomethionine <=> Selenomethionyl-tRNA(Met). ATP + L-Selenomethionine + tRNA(Met) <=> AMP + Diphosphate + Selenomethionyl-tRNA(Met) (R04773, EC 6.1.1.10). Catalysed by methionyl-tRNA synthetase: metS (CVOL_0715).
* Guanosine 3'-phosphate <=> Guanosine. Guanosine 3'-phosphate + H2O <=> Guanosine + Orthophosphate (R02148, EC 3.1.3.6). Catalysed by 5'/3'-nucleotidase: surE.
* L-Allothreonine <=> L-2-Amino-3-oxobutanoic acid. L-Allothreonine + NADP+ <=> L-2-Amino-3-oxobutanoic acid + NADPH + H+ (R10851, EC 1.1.1.381). Catalysed by 3-hydroxy acid dehydrogenase / malonic semialdehyde reductase: CVOL_0945.
* (S)-2-Aminobutanoate <=> 2-Oxobutanoate. (S)-2-Aminobutanoate + 2-Oxoglutarate <=> 2-Oxobutanoate + L-Glutamate (R10991, EC 2.6.1.42). Catalysed by branched-chain amino acid aminotransferase: ilvE.
* H. pylori KDO2-lipid IVA <=> Stearoyl-KDO2-lipid IVA. Octadecanoyl-[acyl-carrier protein] + H. pylori KDO2-lipid IVA <=> Stearoyl-KDO2-lipid IVA + Acyl-carrier protein (R12193, EC 2.3.1.-). Catalysed by Kdo2-lipid IVA lauroyltransferase/acyltransferase: waaM.
* Acyl-[acyl-carrier protein] <=> Acyl phosphate. Acyl-[acyl-carrier protein] + Orthophosphate <=> Acyl phosphate + Acyl-carrier protein (R12240, EC 2.3.1.274). Catalysed by phosphate acyltransferase: plsX (CVOL_1320).
* Acyl-[acyl-carrier protein] + Malonyl-[acyl-carrier protein] <=> 3-Oxoacyl-[acyl-carrier protein] + CO2 + Acyl-carrier protein (R02768, EC 2.3.1.179). Catalysed by 3-oxoacyl-[acyl-carrier-protein] synthase II: fabF.

Other genes on the map:
* ccoN (CVOL_0364): cytochrome c oxidase CcoNOPQ, cbb3-type, subunit I [K00404; EC 7.1.1.9]
* ccoO (CVOL_0365): cytochrome c oxidase CcoNOPQ, cbb3-type, membrane-bound monoheme cytochrome c subunit II [K00405]
* ccoP (CVOL_0367): cytochrome c oxidase CcoNOPQ, cbb3-type, membrane-bound monoheme cytochrome c subunit III [K00406]
* ccoQ (CVOL_0366): cytochrome c oxidase CcoNOPQ, cbb3-type, subunit IV [K00407]
* petA (CVOL_1071): ubiquinol cytochrome c oxidoreductase PetABC, 2Fe-2S subunit [K00411; EC 7.1.1.8]
* petB (CVOL_1070): ubiquinol cytochrome c oxidoreductase PetABC, cytochrome b subunit [K00412]
* petC (CVOL_1069): ubiquinol cytochrome c oxidoreductase PetABC, membrane-bound cytochrome c subunit [K00413]
* atpB (CVOL_1185): ATP synthase, F0 complex, a subunit [K02108]
* atpF' (CVOL_0183): ATP synthase, F0 complex, b' subunit [K02109]
* atpF (CVOL_0184): ATP synthase, F0 complex, b subunit [K02109]
* atpE (CVOL_1178): ATP synthase, F0 complex, c subunit [K02110]
* atpA (CVOL_0186): ATP synthase, F1 complex, alpha subunit [K02111; EC 7.1.2.2, 7.2.2.1]
* atpD (CVOL_0188): ATP synthase, F1 complex, beta subunit [K02112; EC 7.1.2.2, 7.2.2.1]
* atpH (CVOL_0185): ATP synthase, F1 complex, delta subunit [K02113]
* atpC (CVOL_0189): ATP synthase, F1 complex, epsilon subunit [K02114]
* atpG (CVOL_0187): ATP synthase, F1 complex, gamma subunit [K02115]
* waaC (CVOL_1226): heptosyltransferase I [K02841; EC 2.4.99.23]
* waaF (CVOL_1206): heptosyltransferase II [K02843; EC 2.4.99.24]
* ftsI (CVOL_1042): cell division protein FtsI / penicillin-binding protein [K03587; EC 3.4.16.4]
* ndh (CVOL_0878): NADH:quinone oxidoreductase II [K03885; EC 1.6.5.9]
* pbpA (CVOL_1048): penicillin-binding protein 1A [K05366; EC 2.4.99.28, 3.4.16.4]
* pbpB (CVOL_1485): penicillin-binding protein 1C [K05367; EC 2.4.99.28]
* mrdA (CVOL_0655): penicillin-binding protein 2 [K05515; EC 3.4.16.4]
* cccA (CVOL_0559): periplasmic monoheme cytochrome c553 [K08738]

Modules complete in this genome:
* Valine/isoleucine biosynthesis, pyruvate => valine / 2-oxobutanoate => isoleucine (M00019)
* Serine biosynthesis, glycerate-3P => serine (M00020)
* Cysteine biosynthesis, serine => cysteine (M00021)
* Shikimate pathway, phosphoenolpyruvate + erythrose-4P => chorismate (M00022)
* Histidine biosynthesis, PRPP => histidine (M00026)
* Adenine ribonucleotide biosynthesis, IMP => ADP,ATP (M00049)
* Guanine ribonucleotide biosynthesis, IMP => GDP,GTP (M00050)
* Pyrimidine ribonucleotide biosynthesis, UMP => UDP/UTP,CDP/CTP (M00052)
* Cytochrome c oxidase, cbb3-type (M00156)
* Deoxyribonucleotide biosynthesis, ADP/GDP/CDP/UDP => dATP/dGTP/dCTP/dUTP (M00053)
* CMP-KDO biosynthesis, ribulose-5P => CMP-KDO (M00063)
* ADP-LDmanHep biosynthesis, sedoheptulose-7P => ADP-LDmanHep (M00064)
* NADH:quinone oxidoreductase, prokaryotes (M00144)
* Glycolysis, core module involving three-carbon compounds (M00002)
* Gluconeogenesis, oxaloacetate => fructose-6P (M00003)
* PRPP biosynthesis, ribose-5P => PRPP (M00005)
* Pentose phosphate pathway, non-oxidative phase, fructose-6P => ribose-5P (M00007)
* Threonine biosynthesis, aspartate => homoserine => threonine (M00018)
* Coenzyme A biosynthesis, pantothenate => CoA (M00120)
* Heme biosynthesis, plants and bacteria, glutamate => heme (M00121)
* Biotin biosynthesis, pimeloyl-ACP/CoA => biotin (M00123)
* Cytochrome bc1 complex respiratory unit (M00151)
* Dissimilatory nitrate reduction, nitrate => ammonia (M00530)
* Isoleucine biosynthesis, threonine => 2-oxobutanoate => isoleucine (M00570)
* F-type ATPase, prokaryotes and chloroplasts (M00157)
* Phosphate acetyltransferase-acetate kinase pathway, acetyl-CoA => acetate (M00579)
* Fatty acid biosynthesis, initiation (M00082)
* Pyruvate oxidation, pyruvate => acetyl-CoA (M00307)
* Phosphatidylethanolamine (PE) biosynthesis, PA => PS => PE (M00093)
* Molybdenum cofactor biosynthesis, GTP => molybdenum cofactor (M00880)
* Menaquinone biosynthesis, modified futalosine pathway (M00931)
* Proline degradation, proline => glutamate (M00970)
* UDP-GlcNAc biosynthesis, prokaryotes, Fru-6P => UDP-GlcNAc (M00909)
* Thiamine salvage pathway, HMP/HET => TMP (M00899)
* UDP-MurNAc biosynthesis, Fru-6P => UDP-MurNAc (M00995)
* PreQ1 biosynthesis, GTP => 7-Aminomethyl-7-deazaguanine (M00988)
* CMP-Pse5Ac7Ac biosynthesis, UDP-GlcNAc => CMP-Pse5Ac7Ac (M01007)
* UDP-BacNAc4NAc biosynthesis, UDP-GlcNAc => UDP-BacNAc4NAc (M01010)
* CMP-Leg5Ac7Ac biosynthesis, UDP-BacNAc4NAc => CMP-Leg5Ac7Ac (M01011)

Related pathways:
* Glycolysis / Gluconeogenesis; Citrate cycle (TCA cycle); Pentose phosphate pathway; Pentose and glucuronate interconversions; Fructose and mannose metabolism; Galactose metabolism; Fatty acid biosynthesis; Mycolic acid biosynthesis; Secondary bile acid biosynthesis; Ubiquinone and other terpenoid-quinone biosynthesis; Oxidative phosphorylation; Arginine biosynthesis; Purine metabolism; Pyrimidine metabolism; Alanine, aspartate and glutamate metabolism; Glycine, serine and threonine metabolism; Monobactam biosynthesis; Cysteine and methionine metabolism; Valine, leucine and isoleucine degradation; Valine, leucine and isoleucine biosynthesis; Lysine biosynthesis; Arginine and proline metabolism; Histidine metabolism; Tyrosine metabolism; Phenylalanine metabolism; Tryptophan metabolism; Phenylalanine, tyrosine and tryptophan biosynthesis; Novobiocin biosynthesis; Taurine and hypotaurine metabolism; Selenocompound metabolism; Cyanoamino acid metabolism; D-Amino acid metabolism; Glutathione metabolism; Starch and sucrose metabolism; Amino sugar and nucleotide sugar metabolism; Streptomycin biosynthesis; Lipopolysaccharide biosynthesis; O-Antigen nucleotide sugar biosynthesis; Exopolysaccharide biosynthesis; Peptidoglycan biosynthesis; Teichoic acid biosynthesis; Glycerolipid metabolism; Glycerophospholipid metabolism; Pyruvate metabolism; Aminobenzoate degradation; Glyoxylate and dicarboxylate metabolism; Propanoate metabolism; Butanoate metabolism; One carbon pool by folate; Methane metabolism; Carbon fixation by Calvin cycle; Other carbon fixation pathways; Thiamine metabolism; Riboflavin metabolism; Vitamin B6 metabolism; Nicotinate and nicotinamide metabolism; Pantothenate and CoA biosynthesis; Biotin metabolism; Folate biosynthesis; Porphyrin metabolism; Terpenoid backbone biosynthesis; Nitrogen metabolism; Sulfur metabolism; Biosynthesis of various plant secondary metabolites
